One subsystem of Path2Models BMID000000142215, a genome-scale metabolic model of Listeria monocytogenes L312: 1 reaction and 4 genes.
The model assigns no subsystems; reactions are grouped by the KEGG pathway of their KEGG reaction, so a group may be only a fragment of its pathway. Arrows are two-way because the pipeline did not curate directions.

reaction | equation | compartment | EC | gene rule | PMID
Acetyl-CoA:carbon-dioxide ligase (ADP-forming) | H(+) + malonyl-CoA(5-) + ADP + phosphate ⇌ acetyl-CoA(4-) + ATP + bicarbonate | intracellular | 6.4.1.2 | LMOL312_1352 or LMOL312_1353 or LMOL312_1572 or LMOL312_1573 | -

Genes: LMOL312_1352, LMOL312_1353, LMOL312_1572, LMOL312_1573

Subsystem: Aflatoxin biosynthesis